One subsystem of Pseudomonas_SEED_model (davidarturolr/BCOM4102), a genome-scale metabolic model of an organism or community that the file does not name: 18 reactions and 19 genes.
The model file names no subsystems; reactions are grouped by the subsystem or pathway that their identifiers have in BiGG, VMH, KEGG or MetaCyc, so a group may be only a fragment of its pathway.

1. (S)-3-Hydroxyhexadecanoyl-CoA:NAD+ oxidoreductase, EC 1.1.1.211, 1.1.1.35
   NAD + (S)-3-Hydroxyhexadecanoyl-CoA ⇌ NADH + H+ + 3-Oxopalmitoyl-CoA  (cytosol_0)
   Genes: ((fig|6666666.757260.peg.1266 or fig|6666666.757260.peg.786 or fig|6666666.757260.peg.1148 or fig|6666666.757260.peg.5860) and unknown gene) or (fig|6666666.757260.peg.1266 or fig|6666666.757260.peg.1148 or fig|6666666.757260.peg.5860 or fig|6666666.757260.peg.786)

2. myristoyl-CoA:acetylCoA C-myristoyltransferase, EC 2.3.1.155, 2.3.1.16
   Acetyl-CoA + Myristoyl-CoA ⇌ CoA + 3-Oxopalmitoyl-CoA  (cytosol_0)
   Genes: fig|6666666.757260.peg.2992 or fig|6666666.757260.peg.1147 or fig|6666666.757260.peg.6285 or fig|6666666.757260.peg.1267 or fig|6666666.757260.peg.3482 or fig|6666666.757260.peg.3447 or fig|6666666.757260.peg.3754 or fig|6666666.757260.peg.2251 or fig|6666666.757260.peg.785 or fig|6666666.757260.peg.2382

3. Hexanoyl-CoA:acetyl-CoA C-acyltransferase, EC 2.3.1.16
   Acetyl-CoA + Hexanoyl-CoA ⇌ CoA + 3-Oxooctanoyl-CoA  (cytosol_0)
   Genes: fig|6666666.757260.peg.6285 or fig|6666666.757260.peg.2992 or fig|6666666.757260.peg.1147 or fig|6666666.757260.peg.1267 or fig|6666666.757260.peg.3447 or fig|6666666.757260.peg.3482 or fig|6666666.757260.peg.2251 or fig|6666666.757260.peg.785 or fig|6666666.757260.peg.3754 or fig|6666666.757260.peg.2382

4. (S)-Hydroxyoctanoyl-CoA:NAD+ oxidoreductase, EC 1.1.1.211, 1.1.1.35
   NAD + (S)-Hydroxyoctanoyl-CoA ⇌ NADH + H+ + 3-Oxooctanoyl-CoA  (cytosol_0)
   Genes: ((fig|6666666.757260.peg.1266 or fig|6666666.757260.peg.5860 or fig|6666666.757260.peg.1148 or fig|6666666.757260.peg.786) and unknown gene) or (fig|6666666.757260.peg.786 or fig|6666666.757260.peg.1148 or fig|6666666.757260.peg.5860 or fig|6666666.757260.peg.1266)

5. (S)-Hydroxydecanoyl-CoA hydro-lyase, EC 4.2.1.17, 4.2.1.74
   (S)-Hydroxydecanoyl-CoA ⇌ H2O + (2E)-Decenoyl-CoA  (cytosol_0)
   Genes: fig|6666666.757260.peg.786 or fig|6666666.757260.peg.1148 or fig|6666666.757260.peg.5860 or fig|6666666.757260.peg.4124 or fig|6666666.757260.peg.3452 or fig|6666666.757260.peg.1266 or fig|6666666.757260.peg.2331

6. (S)-3-Hydroxydodecanoyl-CoA hydro-lyase, EC 4.2.1.17, 4.2.1.74
   (S)-3-Hydroxydodecanoyl-CoA ⇌ H2O + (2E)-Dodecenoyl-CoA  (cytosol_0)
   Genes: fig|6666666.757260.peg.786 or fig|6666666.757260.peg.5860 or fig|6666666.757260.peg.4124 or fig|6666666.757260.peg.1148 or fig|6666666.757260.peg.1266 or fig|6666666.757260.peg.3452 or fig|6666666.757260.peg.2331

7. (S)-3-Hydroxytetradecanoyl-CoA:NAD+ oxidoreductase, EC 1.1.1.211, 1.1.1.35
   NAD + (S)-3-Hydroxytetradecanoyl-CoA ⇌ NADH + H+ + 3-Oxotetradecanoyl-CoA  (cytosol_0)
   Genes: (unknown gene and (fig|6666666.757260.peg.1266 or fig|6666666.757260.peg.786 or fig|6666666.757260.peg.5860 or fig|6666666.757260.peg.1148)) or (fig|6666666.757260.peg.786 or fig|6666666.757260.peg.1148 or fig|6666666.757260.peg.5860 or fig|6666666.757260.peg.1266)

8. Lauroyl-CoA:acetyl-CoA C-acyltransferase, EC 2.3.1.16
   Acetyl-CoA + Lauroyl-CoA ⇌ CoA + 3-Oxotetradecanoyl-CoA  (cytosol_0)
   Genes: fig|6666666.757260.peg.2382 or fig|6666666.757260.peg.3754 or fig|6666666.757260.peg.785 or fig|6666666.757260.peg.2251 or fig|6666666.757260.peg.3447 or fig|6666666.757260.peg.3482 or fig|6666666.757260.peg.1267 or fig|6666666.757260.peg.1147 or fig|6666666.757260.peg.2992 or fig|6666666.757260.peg.6285

9. (S)-3-Hydroxyhexadecanoyl-CoA hydro-lyase, EC 4.2.1.17, 4.2.1.74
   (S)-3-Hydroxyhexadecanoyl-CoA ⇌ H2O + (2E)-Hexadecenoyl-CoA  (cytosol_0)
   Genes: fig|6666666.757260.peg.5860 or fig|6666666.757260.peg.4124 or fig|6666666.757260.peg.1148 or fig|6666666.757260.peg.786 or fig|6666666.757260.peg.1266 or fig|6666666.757260.peg.3452 or fig|6666666.757260.peg.2331

10. (S)-Hydroxydecanoyl-CoA:NAD+ oxidoreductase, EC 1.1.1.211, 1.1.1.35
   NAD + (S)-Hydroxydecanoyl-CoA ⇌ NADH + H+ + 3-Oxodecanoyl-CoA  (cytosol_0)
   Genes: ((fig|6666666.757260.peg.786 or fig|6666666.757260.peg.1148 or fig|6666666.757260.peg.5860 or fig|6666666.757260.peg.1266) and unknown gene) or (fig|6666666.757260.peg.1148 or fig|6666666.757260.peg.5860 or fig|6666666.757260.peg.786 or fig|6666666.757260.peg.1266)

11. Octanoyl-CoA:acetyl-CoA C-acyltransferase, EC 2.3.1.16
   Acetyl-CoA + Octanoyl-CoA ⇌ CoA + 3-Oxodecanoyl-CoA  (cytosol_0)
   Genes: fig|6666666.757260.peg.2382 or fig|6666666.757260.peg.3754 or fig|6666666.757260.peg.785 or fig|6666666.757260.peg.2251 or fig|6666666.757260.peg.3482 or fig|6666666.757260.peg.3447 or fig|6666666.757260.peg.1267 or fig|6666666.757260.peg.1147 or fig|6666666.757260.peg.2992 or fig|6666666.757260.peg.6285

12. (S)-Hydroxyoctanoyl-CoA hydro-lyase, EC 4.2.1.17, 4.2.1.74
   (S)-Hydroxyoctanoyl-CoA ⇌ H2O + (2E)-Octenoyl-CoA  (cytosol_0)
   Genes: fig|6666666.757260.peg.3452 or fig|6666666.757260.peg.2331 or fig|6666666.757260.peg.1266 or fig|6666666.757260.peg.786 or fig|6666666.757260.peg.5860 or fig|6666666.757260.peg.1148 or fig|6666666.757260.peg.4124

13. Decanoyl-CoA:acetyl-CoA C-acyltransferase, EC 2.3.1.16
   Acetyl-CoA + Decanoyl-CoA ⇌ CoA + 3-Oxododecanoyl-CoA  (cytosol_0)
   Genes: fig|6666666.757260.peg.3482 or fig|6666666.757260.peg.3447 or fig|6666666.757260.peg.1267 or fig|6666666.757260.peg.6285 or fig|6666666.757260.peg.1147 or fig|6666666.757260.peg.2992 or fig|6666666.757260.peg.2382 or fig|6666666.757260.peg.785 or fig|6666666.757260.peg.2251 or fig|6666666.757260.peg.3754

14. (S)-3-Hydroxydodecanoyl-CoA:NAD+ oxidoreductase, EC 1.1.1.211, 1.1.1.35
   NAD + (S)-3-Hydroxydodecanoyl-CoA ⇌ NADH + H+ + 3-Oxododecanoyl-CoA  (cytosol_0)
   Genes: (unknown gene and (fig|6666666.757260.peg.1266 or fig|6666666.757260.peg.786 or fig|6666666.757260.peg.5860 or fig|6666666.757260.peg.1148)) or (fig|6666666.757260.peg.1266 or fig|6666666.757260.peg.786 or fig|6666666.757260.peg.5860 or fig|6666666.757260.peg.1148)

15. (3S)-3-Hydroxyacyl-CoA:NAD+ oxidoreductase, EC 1.1.1.-, 1.1.1.211, 1.1.1.35
   NAD + (S)-3-Hydroxyacyl-CoA ⇌ NADH + H+ + 3-Oxoacyl-CoA  (cytosol_0)
   Genes: fig|6666666.757260.peg.1266 or fig|6666666.757260.peg.786 or fig|6666666.757260.peg.1148 or fig|6666666.757260.peg.5860

16. (S)-Hydroxyhexanoyl-CoA:NAD+ oxidoreductase, EC 1.1.1.211, 1.1.1.35
   NAD + (S)-Hydroxyhexanoyl-CoA ⇌ NADH + H+ + 3-Oxohexanoyl-CoA  (cytosol_0)
   Genes: (unknown gene and (fig|6666666.757260.peg.786 or fig|6666666.757260.peg.5860 or fig|6666666.757260.peg.1148 or fig|6666666.757260.peg.1266)) or (fig|6666666.757260.peg.1266 or fig|6666666.757260.peg.786 or fig|6666666.757260.peg.1148 or fig|6666666.757260.peg.5860)

17. butanoyl CoA acetyl CoA C butanoyltransferase, EC 2.3.1.16, 2.3.1.9
   Acetyl-CoA + Butyryl-CoA ⇌ CoA + 3-Oxohexanoyl-CoA  (cytosol_0)
   Genes: (fig|6666666.757260.peg.2251 or fig|6666666.757260.peg.785 or fig|6666666.757260.peg.3754 or fig|6666666.757260.peg.2382 or fig|6666666.757260.peg.6285 or fig|6666666.757260.peg.1147 or fig|6666666.757260.peg.2992 or fig|6666666.757260.peg.3447 or fig|6666666.757260.peg.3482 or fig|6666666.757260.peg.1267) or (fig|6666666.757260.peg.4606 or fig|6666666.757260.peg.3482 or fig|6666666.757260.peg.3447 or fig|6666666.757260.peg.1147 or fig|6666666.757260.peg.1617 or fig|6666666.757260.peg.2382 or fig|6666666.757260.peg.3754 or fig|6666666.757260.peg.785)

18. (S)-3-Hydroxytetradecanoyl-CoA hydro-lyase, EC 4.2.1.17, 4.2.1.74
   (S)-3-Hydroxytetradecanoyl-CoA ⇌ H2O + (2E)-Tetradecenoyl-CoA  (cytosol_0)
   Genes: fig|6666666.757260.peg.786 or fig|6666666.757260.peg.5860 or fig|6666666.757260.peg.1148 or fig|6666666.757260.peg.4124 or fig|6666666.757260.peg.3452 or fig|6666666.757260.peg.2331 or fig|6666666.757260.peg.1266

Subsystem: Fatty acid elongation